Galactose metabolism - Brucella abortus bv. 9 C68
KEGG pathway babu00052
Organism: Brucella abortus bv. 9 C68 (Prokaryotes > Bacteria > Alphaproteobacteria > Brucella)
Derived from the reference map by orthology, which does not show that the pathway is active here.
Class: Metabolism > Carbohydrate metabolism

Galactose degradation, Leloir pathway, galactose => alpha-D-glucose-1P (module M00632, partly present)
Step 1: D-Galactose <=> alpha-D-Galactose (R10619, EC 5.1.3.3). Catalysed by aldose 1-epimerase: galm (DK53_854).
Step 2: alpha-D-Galactose => alpha-D-Galactose 1-phosphate. Reaction R01092. No gene is listed for this step.
Step 3: alpha-D-Galactose 1-phosphate + UDP-glucose <=> UDP-alpha-D-galactose + D-Glucose 1-phosphate. Reaction R00955. No gene is listed for this step.
Step 4: UDP-alpha-D-galactose <=> UDP-glucose. UDP-glucose <=> UDP-alpha-D-galactose (R00291, EC 5.1.3.2). Catalysed by UDP-glucose 4-epimerase: galE (DK53_1054).

Further reactions
* 2-Dehydro-3-deoxy-D-galactonate => 2-Dehydro-3-deoxy-6-phospho-D-galactonate. ATP + 2-Dehydro-3-deoxy-D-galactonate <=> ADP + 2-Dehydro-3-deoxy-6-phospho-D-galactonate (R03387, EC 2.7.1.58). Catalysed by 2-dehydro-3-deoxygalactonokinase: DK53_2298.
* 2-Dehydro-3-deoxy-6-phospho-D-galactonate => D-Glyceraldehyde 3-phosphate. 2-Dehydro-3-deoxy-6-phospho-D-galactonate <=> Pyruvate + D-Glyceraldehyde 3-phosphate (R01064, EC 4.1.2.21). Catalysed by 2-dehydro-3-deoxyphosphogalactonate aldolase: DK53_2299.
* D-Galactose => D-Galactono-1,4-lactone. D-Galactose + NAD+ <=> D-Galactono-1,4-lactone + NADH + H+ (R01094, EC 1.1.1.48). Catalysed by D-galactose 1-dehydrogenase: DK53_2296.
* D-Galactose => D-Galactono-1,4-lactone. D-Galactose + NADP+ <=> D-Galactono-1,4-lactone + NADPH + H+ (R01097, EC 1.1.1.48). Catalysed by D-galactose 1-dehydrogenase: DK53_2296.
* alpha-D-Glucose <=> alpha-D-Glucose 6-phosphate. ATP + alpha-D-Glucose <=> ADP + alpha-D-Glucose 6-phosphate (R01786, EC 2.7.1.2). Catalysed by glucokinase: glk (DK53_2193).
* D-Glucose 1-phosphate <=> UDP-glucose. UTP + D-Glucose 1-phosphate <=> Diphosphate + UDP-glucose (R00289, EC 2.7.7.9). Catalysed by UTP--glucose-1-phosphate uridylyltransferase: galU (DK53_3063).
* D-Glucose 1-phosphate <=> alpha-D-Glucose 6-phosphate (R00959, EC 5.4.2.2). Catalysed by phosphoglucomutase: pgm (DK53_73).
